Organism: Pseudomonas aeruginosa PAO1
Source: PAMDB

Proteins
Glycerol-3-phosphate acyltransferase (plsB, PA3673)

Metabolites
Coenzyme A; Phosphate; Dihydroxyacetone phosphate; L-Serine; Carbon dioxide; Water; NADP; NADPH; Pyrophosphate; Hydrogen Ion; Cytidine triphosphate; Cytidine monophosphate; PG(16:0/16:0); Glycerol 3-phosphate; PGP(16:0/16:0); Stearoyl-CoA; Ethanolamine

Pathway: phospholipid biosynthesis CL(16:0/16:0/17:0cycw7c/19:0cycv8c)